A KEGG organism pathway
Organism: Corynebacterium anserum (Prokaryotes > Bacteria > Actinomycetota > Corynebacterium) (part 4 of 5)
Derived from the reference map by orthology, which does not show that the pathway is active here.

Further reactions:
- 3-Hydroxypropionyl-CoA <=> Propenoyl-CoA. 3-Hydroxypropionyl-CoA <=> Propenoyl-CoA + H2O (R03045, EC 4.2.1.17). Catalysed by enoyl-CoA hydratase: GP473_01880; 3-hydroxyacyl-CoA dehydrogenase / enoyl-CoA hydratase / 3-hydroxybutyryl-CoA epimerase: GP473_00710.
- Propanoyl-CoA <=> (S)-Methylmalonyl-CoA. ATP + Propanoyl-CoA + HCO3- <=> ADP + Orthophosphate + (S)-Methylmalonyl-CoA (R01859, EC 6.4.1.3). Catalysed by propionyl-CoA carboxylase beta subunit: GP473_05935; acetyl-CoA/propionyl-CoA/long-chain acyl-CoA carboxylase, biotin carboxylase, biotin carboxyl carrier protein: GP473_05940, GP473_07345; propionyl-CoA/long-chain acyl-CoA carboxylase carboxyl transferase subunit: GP473_07310.
- OPC8-CoA <=> trans-2-Enoyl-OPC8-CoA. OPC8-CoA + FAD <=> trans-2-Enoyl-OPC8-CoA + FADH2 (R07888, EC 1.3.3.6). Catalysed by acyl-CoA oxidase: GP473_08540.
- OPC6-CoA <=> trans-2-Enoyl-OPC6-CoA. OPC6-CoA + FAD <=> trans-2-Enoyl-OPC6-CoA + FADH2 (R07892, EC 1.3.3.6). Catalysed by acyl-CoA oxidase: GP473_08540.
- OPC4-CoA <=> trans-2-Enoyl-OPC4-CoA. OPC4-CoA + FAD <=> trans-2-Enoyl-OPC4-CoA + FADH2 (R07896, EC 1.3.3.6). Catalysed by acyl-CoA oxidase: GP473_08540.
- Phosphoenolpyruvate <=> Oxaloacetate. Orthophosphate + Oxaloacetate <=> H2O + Phosphoenolpyruvate + CO2 (R00345, EC 4.1.1.31). Catalysed by phosphoenolpyruvate carboxylase: GP473_04540.
- 2-Oxoglutarate <=> L-Glutamate. L-Glutamate + NADP+ + H2O <=> 2-Oxoglutarate + Ammonia + NADPH + H+ (R00248, EC 1.4.1.13, 1.4.1.4). Catalysed by glutamate dehydrogenase (NADP+): GP473_05520; glutamate synthase (NADPH) large chain: gltB (GP473_00370); glutamate synthase (NADPH) small chain: gltD (GP473_00375).
- D-Erythrose 4-phosphate + Glycerone phosphate <=> Sedoheptulose 1,7-bisphosphate. Sedoheptulose 1,7-bisphosphate <=> Glycerone phosphate + D-Erythrose 4-phosphate (R01829, EC 4.1.2.13). Catalysed by fructose-bisphosphate aldolase, class II: fbaA.
- 5'-Methylthioadenosine <=> S-Methyl-5-thio-D-ribose 1-phosphate. 5'-Methylthioadenosine + Orthophosphate <=> Adenine + S-Methyl-5-thio-D-ribose 1-phosphate (R01402, EC 2.4.2.28). Catalysed by purine-nucleoside/S-methyl-5'-thioadenosine phosphorylase / adenosine deaminase: pgeF (GP473_03465).
- Uroporphyrinogen III <=> Precorrin 2. 2 S-Adenosyl-L-methionine + Uroporphyrinogen III <=> 2 S-Adenosyl-L-homocysteine + Precorrin 2 (R03194, EC 2.1.1.107). Catalysed by uroporphyrin-III C-methyltransferase: cobA (GP473_05340); uroporphyrinogen III methyltransferase / synthase: GP473_08225.
- Dolichyl phosphate D-mannose + [Protein]-L-serine <=> (Man)1 (Ser/Thr)1. Dolichyl phosphate D-mannose + [Protein]-L-serine <=> Dolichyl phosphate + G13027 (R07620, EC 2.4.1.109). Catalysed by dolichyl-phosphate-mannose-protein mannosyltransferase: GP473_06790.
- 5-Oxopentanoate <=> Glutarate. 5-Oxopentanoate + NAD+ + H2O <=> Glutarate + NADH + H+ (R02401, EC 1.2.1.20). Catalysed by succinate-semialdehyde dehydrogenase / glutarate-semialdehyde dehydrogenase: GP473_02150, GP473_06520.
- Glutaryl-CoA <=> Crotonoyl-CoA. Glutaryl-CoA + Electron-transferring flavoprotein <=> Crotonoyl-CoA + Reduced electron-transferring flavoprotein + CO2 (R02488, EC 1.3.8.6). Catalysed by glutaryl-CoA dehydrogenase: GP473_00915.
- 2-Phosphoglycolate <=> Glycolate. 2-Phosphoglycolate + H2O <=> Glycolate + Orthophosphate (R01334, EC 3.1.3.18). Catalysed by phosphoglycolate phosphatase: GP473_03095.
- Glycolate + Oxygen <=> Glyoxylate + Hydrogen peroxide (R00475, EC 1.1.3.15). Catalysed by glycolate dehydrogenase FAD-linked subunit: GP473_04290.
- 3-Ketoglutaryl-[acp] methyl ester <=> 3-Hydroxyglutaryl-[acp] methyl ester. 3-Ketoglutaryl-[acp] methyl ester + NADPH + H+ <=> 3-Hydroxyglutaryl-[acp] methyl ester + NADP+ (R10116, EC 1.1.1.100). Catalysed by 3-oxoacyl-[acyl-carrier protein] reductase: GP473_03800.
- 3-Ketopimeloyl-[acp] methyl ester <=> 3-Hydroxypimeloyl-[acp] methyl ester. 3-Ketopimeloyl-[acp] methyl ester + NADPH + H+ <=> 3-Hydroxypimeloyl-[acp] methyl ester + NADP+ (R10120, EC 1.1.1.100). Catalysed by 3-oxoacyl-[acyl-carrier protein] reductase: GP473_03800.
- Guanosine <=> alpha-D-Ribose 1-phosphate. Guanosine + Orthophosphate <=> Guanine + alpha-D-Ribose 1-phosphate (R02147, EC 2.4.2.1). Catalysed by purine-nucleoside phosphorylase: GP473_07360; purine-nucleoside/S-methyl-5'-thioadenosine phosphorylase / adenosine deaminase: pgeF.
- 2-Methoxy-6-all-trans-polyprenyl-1,4-benzoquinol <=> 5-Methoxy-2-methyl-3-(all-trans-polyprenyl)benzene-1,4-diol. S-Adenosyl-L-methionine + 2-Methoxy-6-all-trans-polyprenyl-1,4-benzoquinol <=> S-Adenosyl-L-homocysteine + 5-Methoxy-2-methyl-3-(all-trans-polyprenyl)benzene-1,4-diol (R09737, EC 2.1.1.201). Catalysed by demethylmenaquinone methyltransferase / 2-methoxy-6-polyprenyl-1,4-benzoquinol methylase: GP473_08070.
- UDP-glucose <=> UDP-glucuronate. UDP-glucose + H2O + 2 NAD+ <=> UDP-glucuronate + 2 NADH + 2 H+ (R00286, EC 1.1.1.22). Catalysed by UDPglucose 6-dehydrogenase: GP473_00795.
- D-Xylulose <=> D-Xylulose 5-phosphate. ATP + D-Xylulose <=> ADP + D-Xylulose 5-phosphate (R01639, EC 2.7.1.17). Catalysed by xylulokinase: GP473_02705.
- Dimethylbenzimidazole <=> N1-(5-Phospho-alpha-D-ribosyl)-5,6-dimethylbenzimidazole. Nicotinate D-ribonucleotide + Dimethylbenzimidazole <=> Nicotinate + N1-(5-Phospho-alpha-D-ribosyl)-5,6-dimethylbenzimidazole + H+ (R04148, EC 2.4.2.21). Catalysed by nicotinate-nucleotide--dimethylbenzimidazole phosphoribosyltransferase: GP473_03255.
- N1-(5-Phospho-alpha-D-ribosyl)-5,6-dimethylbenzimidazole <=> alpha-Ribazole. N1-(5-Phospho-alpha-D-ribosyl)-5,6-dimethylbenzimidazole + H2O <=> alpha-Ribazole + Orthophosphate (R04594, EC 3.1.3.73). Catalysed by ribonuclease H / adenosylcobalamin/alpha-ribazole phosphatase: GP473_03110.
- 5-Carboxy-2-pentenoyl-CoA <=> (3S)-3-Hydroxyadipyl-CoA. 5-Carboxy-2-pentenoyl-CoA + H2O <=> (3S)-3-Hydroxyadipyl-CoA (R06942, EC 4.2.1.17). Catalysed by enoyl-CoA hydratase: GP473_01880; 3-hydroxyacyl-CoA dehydrogenase / enoyl-CoA hydratase / 3-hydroxybutyryl-CoA epimerase: GP473_00710.
- (3S)-3-Hydroxyadipyl-CoA <=> 3-Oxoadipyl-CoA. (3S)-3-Hydroxyadipyl-CoA + NAD+ <=> 3-Oxoadipyl-CoA + NADH + H+ (R06941, EC 1.1.1.157, 1.1.1.35). Catalysed by 3-hydroxybutyryl-CoA dehydrogenase: GP473_02855; 3-hydroxyacyl-CoA dehydrogenase / enoyl-CoA hydratase / 3-hydroxybutyryl-CoA epimerase: GP473_00710.
- L-Leucine <=> 4-Methyl-2-oxopentanoate. L-Leucine + 2-Oxoglutarate <=> 4-Methyl-2-oxopentanoate + L-Glutamate (R01090, EC 2.6.1.42). Catalysed by branched-chain amino acid aminotransferase: GP473_03250.
- 3-Methylbutanoyl-CoA <=> 3-Methylcrotonyl-CoA. 3-Methylbutanoyl-CoA + FAD <=> 3-Methylcrotonyl-CoA + FADH2 (R04095, EC 1.3.8.7). Catalysed by acyl-CoA dehydrogenase: GP473_01500.
- 3-Methylcrotonyl-CoA <=> 3-Methylglutaconyl-CoA. ATP + 3-Methylcrotonyl-CoA + HCO3- <=> ADP + Orthophosphate + 3-Methylglutaconyl-CoA (R04138, EC 6.4.1.4). Catalysed by 3-methylcrotonyl-CoA carboxylase beta subunit: GP473_06925.
- Pyruvate <=> L-Alanine. L-Alanine + 2-Oxoglutarate <=> Pyruvate + L-Glutamate (R00258, EC 2.6.1.2). Catalysed by alanine-synthesizing transaminase: GP473_00800.
- (6Z,9Z,12Z,15Z,18Z,21Z)-Tetracosahexaenoyl-CoA => (2E,6Z,9Z,12Z,15Z,18Z,21Z)-Tetracosaheptaenoyl-CoA. (6Z,9Z,12Z,15Z,18Z,21Z)-Tetracosahexaenoyl-CoA + Oxygen <=> (2E,6Z,9Z,12Z,15Z,18Z,21Z)-Tetracosaheptaenoyl-CoA + Hydrogen peroxide (R07934, EC 1.3.3.6). Catalysed by acyl-CoA oxidase: GP473_08540.
- (6Z,9Z,12Z,15Z,18Z)-Tetracosapentaenoyl-CoA => (2E,6Z,9Z,12Z,15Z,18Z)-Tetracosahexaenoyl-CoA. (6Z,9Z,12Z,15Z,18Z)-Tetracosapentaenoyl-CoA + Oxygen <=> (2E,6Z,9Z,12Z,15Z,18Z)-Tetracosahexaenoyl-CoA + Hydrogen peroxide (R07950, EC 1.3.3.6). Catalysed by acyl-CoA oxidase: GP473_08540.
- Anthraniloyl-CoA <=> 2-Methylquinolin-4-ol. Anthraniloyl-CoA + 2 Malonyl-CoA <=> 2-Methylquinolin-4-ol + 3 CO2 + 3 CoA (R12049, EC 2.3.1.-). Catalysed by acyl carrier protein: GP473_03060.
- Indoleglycerol phosphate <=> Indole. Indoleglycerol phosphate <=> Indole + D-Glyceraldehyde 3-phosphate (R02340, EC 4.2.1.20). Catalysed by tryptophan synthase alpha chain: GP473_03700; tryptophan synthase beta chain: trpB.
- 5,10-Methylenetetrahydrofolate <=> 5-Methyltetrahydrofolate. 5-Methyltetrahydrofolate + NAD+ <=> 5,10-Methylenetetrahydrofolate + NADH + H+ (R07168, EC 1.5.1.54). Catalysed by methylenetetrahydrofolate reductase (NADH): metF (GP473_03380).
- 2-Oxo-3-hydroxy-4-phosphobutanoate <=> O-Phospho-4-hydroxy-L-threonine. O-Phospho-4-hydroxy-L-threonine + 2-Oxoglutarate <=> 2-Oxo-3-hydroxy-4-phosphobutanoate + L-Glutamate (R05085, EC 2.6.1.52). Catalysed by phosphoserine aminotransferase: serC.
- O-Phospho-L-serine <=> N-[(2S)-2-Amino-2-carboxyethyl]-L-glutamate. O-Phospho-L-serine + L-Glutamate <=> N-[(2S)-2-Amino-2-carboxyethyl]-L-glutamate + Orthophosphate (R11705, EC 2.5.1.140). Catalysed by N-(2-amino-2-carboxyethyl)-L-glutamate synthase: GP473_03200.
- Adenosine <=> Inosine. Adenosine + H2O <=> Inosine + Ammonia (R01560, EC 3.5.4.4). Catalysed by adenosine deaminase: GP473_07415; purine-nucleoside/S-methyl-5'-thioadenosine phosphorylase / adenosine deaminase: pgeF.
- Inosine <=> Hypoxanthine. Inosine + Orthophosphate <=> Hypoxanthine + alpha-D-Ribose 1-phosphate (R01863, EC 2.4.2.1). Catalysed by purine-nucleoside phosphorylase: GP473_07360; purine-nucleoside/S-methyl-5'-thioadenosine phosphorylase / adenosine deaminase: pgeF.
- Thiamin monophosphate <=> Thiamine. Thiamin monophosphate + H2O <=> Thiamine + Orthophosphate (R02135, EC 3.1.3.100). Catalysed by ribosome biogenesis GTPase / thiamine phosphate phosphatase: rsgA (GP473_07110).
- Dethiobiotin <=> Biotin. Dethiobiotin + Sulfur donor + 2 S-Adenosyl-L-methionine + 2 e- + 2 H+ <=> Biotin + 2 L-Methionine + 2 5'-Deoxyadenosine (R01078, EC 2.8.1.6). Catalysed by biotin synthase: bioB (GP473_07655).
- L-Threonine <=> 2-Oxobutanoate. L-Threonine <=> 2-Oxobutanoate + Ammonia (R00996, EC 4.3.1.19). Catalysed by threonine dehydratase: ilvA (GP473_05890).
- Ammonia <=> L-Glutamine. ATP + L-Glutamate + Ammonia <=> ADP + Orthophosphate + L-Glutamine (R00253, EC 6.3.1.2). Catalysed by glutamine synthetase: glnA (GP473_03130), glnA (GP473_03210).
- (2R)-3-Sulfolactate <=> 3-Sulfopyruvate. (2R)-3-Sulfolactate + NAD+ <=> 3-Sulfopyruvate + NADH + H+ (R07136, EC 1.1.1.37). Catalysed by malate dehydrogenase: GP473_02630.
- Propanoyl-CoA <=> Propenoyl-CoA. Propanoyl-CoA + Oxygen <=> Propenoyl-CoA + Hydrogen peroxide (R12356, EC 1.3.3.6). Catalysed by acyl-CoA oxidase: GP473_08540.
- O-Phospho-L-homoserine <=> L-Threonine. O-Phospho-L-homoserine + H2O <=> L-Threonine + Orthophosphate (R01466, EC 4.2.3.1). Catalysed by threonine synthase: GP473_03175.
- N-Acylsphingosine <=> Sphingosine. N-Acylsphingosine + H2O <=> Fatty acid + Sphingosine (R01494, EC 3.5.1.23). Catalysed by neutral ceramidase: GP473_05090.
- Adenylated molybdopterin <=> Molybdoenzyme molybdenum cofactor. Adenylated molybdopterin + Molybdate <=> Molybdoenzyme molybdenum cofactor + AMP + H2O (R09735, EC 2.10.1.1). Catalysed by molybdopterin molybdotransferase: GP473_06815.
- L-Serine <=> Pyruvate. L-Serine <=> Pyruvate + Ammonia (R00220, EC 4.3.1.19). Catalysed by threonine dehydratase: ilvA.
- L-Glutamate + L-Cysteine <=> gamma-L-Glutamyl-L-cysteine. ATP + L-Glutamate + L-Cysteine <=> ADP + Orthophosphate + gamma-L-Glutamyl-L-cysteine (R00894, EC 6.3.2.2). Catalysed by glutamate---cysteine ligase / carboxylate-amine ligase: GP473_01305.
- 1D-myo-Inositol 3-phosphate <=> myo-Inositol. 1D-myo-Inositol 3-phosphate + H2O <=> myo-Inositol + Orthophosphate (R01187, EC 3.1.3.25). Catalysed by myo-inositol-1(or 4)-monophosphatase: GP473_03665, GP473_05010.
- 1-Acyl-sn-glycerol 3-phosphate <=> Phosphatidate. Phosphatidate + CoA <=> 1-Acyl-sn-glycerol 3-phosphate + Acyl-CoA (R02241, EC 2.3.1.51). Catalysed by 1-acyl-sn-glycerol-3-phosphate acyltransferase: GP473_03335.
- 1,2-Diacyl-sn-glycerol <=> Triacylglycerol. Triacylglycerol + CoA <=> 1,2-Diacyl-sn-glycerol + Acyl-CoA (R02251, EC 2.3.1.20). Catalysed by diacylglycerol O-acyltransferase / trehalose O-mycolyltransferase / mycolyltransferase Ag85: GP473_00600.
- (S)-1-Pyrroline-5-carboxylate <=> L-Proline. L-Proline + NAD+ <=> (S)-1-Pyrroline-5-carboxylate + NADH + H+ (R01248, EC 1.5.1.2). Catalysed by pyrroline-5-carboxylate reductase: proC.
- delta-Carotene <=> alpha-Carotene (R06962, EC 5.5.1.19). Catalysed by lycopene beta-cyclase: GP473_04445.
- Succinate semialdehyde <=> Succinate. Succinate semialdehyde + NAD+ + H2O <=> Succinate + NADH + H+ (R00713, EC 1.2.1.16). Catalysed by succinate-semialdehyde dehydrogenase / glutarate-semialdehyde dehydrogenase: GP473_02150, GP473_06520.
- Succinate semialdehyde <=> Succinate. Succinate semialdehyde + NADP+ + H2O <=> Succinate + NADPH + H+ (R00714, EC 1.2.1.16, 1.2.1.79). Catalysed by succinate-semialdehyde dehydrogenase / glutarate-semialdehyde dehydrogenase: GP473_02150, GP473_06520.
- Phosphatidate <=> CDP-diacylglycerol. CTP + Phosphatidate <=> Diphosphate + CDP-diacylglycerol (R01799, EC 2.7.7.41). Catalysed by phosphatidate cytidylyltransferase: GP473_05415.
- L-Arogenate <=> L-Phenylalanine. L-Arogenate <=> L-Phenylalanine + H2O + CO2 (R00691, EC 4.2.1.51). Catalysed by prephenate dehydratase: pheA.
- UDP-alpha-D-galactose <=> UDP-alpha-D-galactofuranose (R00505, EC 5.4.99.9). Catalysed by UDP-galactopyranose mutase: glf (GP473_00575).
- Hexadecanoic acid <=> Palmitoyl-CoA. ATP + Hexadecanoic acid + CoA <=> AMP + Palmitoyl-CoA + Diphosphate (R01280, EC 6.2.1.3). Catalysed by long-chain-fatty-acid---CoA ligase: GP473_02900, GP473_08320, GP473_09025.
- D-Ribose 5-phosphate <=> 5-Phospho-alpha-D-ribose 1-diphosphate. ATP + D-Ribose 5-phosphate <=> AMP + 5-Phospho-alpha-D-ribose 1-diphosphate (R01049, EC 2.7.6.1). Catalysed by ribose-phosphate pyrophosphokinase: GP473_06665.
- D-Ribose 5-phosphate + D-Glyceraldehyde 3-phosphate + L-Glutamine <=> Pyridoxal phosphate. D-Ribose 5-phosphate + D-Glyceraldehyde 3-phosphate + L-Glutamine <=> Pyridoxal phosphate + L-Glutamate + 3 H2O + Orthophosphate (R10089, EC 4.3.3.6). Catalysed by pyridoxal 5'-phosphate synthase pdxS subunit: pdxS (GP473_04835); pyridoxal 5'-phosphate synthase pdxT subunit: pdxT (GP473_04825).
- 2-Oxoadipate <=> Glutaryl-CoA. 2-Oxoadipate + CoA + NAD+ <=> Glutaryl-CoA + CO2 + NADH + H+ (R01933, EC 1.2.1.-). Catalysed by dihydrolipoyl dehydrogenase: lpdA.
- Malonyl-[acyl-carrier protein] + Hexadecanoyl-[acp] <=> 3-Oxostearoyl-[acp]. Hexadecanoyl-[acp] + Malonyl-[acyl-carrier protein] <=> 3-Oxostearoyl-[acp] + Acyl-carrier protein + CO2 (R07762, EC 2.3.1.-). Catalysed by fatty acid synthase, bacteria type: GP473_05930.
- 3-Oxostearoyl-[acp] <=> (3R)-3-Hydroxyoctadecanoyl-[acyl-carrier protein]. 3-Oxostearoyl-[acp] + NADPH + H+ <=> (3R)-3-Hydroxyoctadecanoyl-[acyl-carrier protein] + NADP+ (R07763, EC 1.1.1.100, 2.3.1.-). Catalysed by 3-oxoacyl-[acyl-carrier protein] reductase: GP473_03800; fatty acid synthase, bacteria type: GP473_05930.
- (3R)-3-Hydroxyoctadecanoyl-[acyl-carrier protein] <=> (2E)-Octadecenoyl-[acp]. (3R)-3-Hydroxyoctadecanoyl-[acyl-carrier protein] <=> (2E)-Octadecenoyl-[acp] + H2O (R07764, EC 2.3.1.-). Catalysed by fatty acid synthase, bacteria type: GP473_05930.
- (2E)-Octadecenoyl-[acp] <=> Octadecanoyl-[acyl-carrier protein]. (2E)-Octadecenoyl-[acp] + NADH + H+ <=> Octadecanoyl-[acyl-carrier protein] + NAD+ (R07765, EC 2.3.1.-). Catalysed by fatty acid synthase, bacteria type: GP473_05930.
- CoA <=> Acyl-carrier protein. CoA + Apo-[acyl-carrier protein] <=> Adenosine 3',5'-bisphosphate + Acyl-carrier protein (R01625, EC 2.7.8.7). Catalysed by holo-[acyl-carrier protein] synthase: GP473_05925; enterobactin synthetase component D / holo-[acyl-carrier protein] synthase: GP473_05280.
- Hexadecanoyl-[acp] <=> Palmitoyl-CoA. Hexadecanoyl-[acp] + CoA <=> Palmitoyl-CoA + Acyl-carrier protein (R10700, EC 2.3.1.-). Catalysed by fatty acid synthase, bacteria type: GP473_05930.
- Acetoacetyl-CoA <=> Acetoacetate. Succinyl-CoA + Acetoacetate <=> Succinate + Acetoacetyl-CoA (R00410, EC 2.8.3.5). Catalysed by 3-oxoacid CoA-transferase subunit A: GP473_06895.
- Acetoacetyl-CoA <=> (S)-3-Hydroxybutanoyl-CoA. (S)-3-Hydroxybutanoyl-CoA + NADP+ <=> Acetoacetyl-CoA + NADPH + H+ (R01976, EC 1.1.1.157). Catalysed by 3-hydroxybutyryl-CoA dehydrogenase: GP473_02855.
- (S)-3-Hydroxybutanoyl-CoA <=> (R)-3-Hydroxybutanoyl-CoA (R03276, EC 5.1.2.3). Catalysed by 3-hydroxyacyl-CoA dehydrogenase / enoyl-CoA hydratase / 3-hydroxybutyryl-CoA epimerase: GP473_00710.
- 3-Oxopropanoate <=> beta-Alanine. beta-Alanine + 2-Oxoglutarate <=> 3-Oxopropanoate + L-Glutamate (R00908, EC 2.6.1.55). Catalysed by taurine---2-oxoglutarate transaminase: GP473_02865.
- Propanoyl-CoA <=> Propanoyl phosphate. Propanoyl-CoA + Orthophosphate <=> Propanoyl phosphate + CoA (R00921, EC 2.3.1.8). Catalysed by phosphate acetyltransferase: GP473_01230.
- Fumarate <=> L-Aspartate. L-Aspartate <=> Fumarate + Ammonia (R00490, EC 4.3.1.1). Catalysed by aspartate ammonia-lyase: aspA (GP473_04300).
- L-Glutamate <=> L-Glutamine. L-Glutamine + H2O <=> L-Glutamate + Ammonia (R00256, EC 3.5.1.2, 6.3.5.5). Catalysed by carbamoyl-phosphate synthase large subunit: carB; carbamoyl-phosphate synthase small subunit: carA; phosphoribosylformylglycinamidine synthase subunit PurQ / glutaminase: purQ.
- L-Glutamate <=> D-Glutamate (R00260, EC 5.1.1.3). Catalysed by glutamate racemase: GP473_02365.
- 2-Oxoglutarate <=> L-Glutamate. 2 L-Glutamate + NADP+ <=> L-Glutamine + 2-Oxoglutarate + NADPH + H+ (R00114, EC 1.4.1.13). Catalysed by glutamate synthase (NADPH) large chain: gltB; glutamate synthase (NADPH) small chain: gltD.
- L-Glutamate <=> (S)-1-Pyrroline-5-carboxylate. (S)-1-Pyrroline-5-carboxylate + NAD+ + 2 H2O <=> L-Glutamate + NADH + H+ (R00707, EC 1.2.1.88). Catalysed by RHH-type transcriptional regulator, proline utilization regulon repressor / proline dehydrogenase / delta 1-pyrroline-5-carboxylate dehydrogenase: GP473_02175.
- L-erythro-4-Hydroxyglutamate <=> L-1-Pyrroline-3-hydroxy-5-carboxylate. L-1-Pyrroline-3-hydroxy-5-carboxylate + NAD+ + 2 H2O <=> L-erythro-4-Hydroxyglutamate + NADH + H+ (R04444, EC 1.2.1.88). Catalysed by RHH-type transcriptional regulator, proline utilization regulon repressor / proline dehydrogenase / delta 1-pyrroline-5-carboxylate dehydrogenase: GP473_02175.
- L-erythro-4-Hydroxyglutamate <=> L-1-Pyrroline-3-hydroxy-5-carboxylate. L-1-Pyrroline-3-hydroxy-5-carboxylate + NADP+ + 2 H2O <=> L-erythro-4-Hydroxyglutamate + NADPH + H+ (R04445, EC 1.2.1.88). Catalysed by RHH-type transcriptional regulator, proline utilization regulon repressor / proline dehydrogenase / delta 1-pyrroline-5-carboxylate dehydrogenase: GP473_02175.
- L-erythro-4-Hydroxyglutamate <=> L-4-Hydroxyglutamate semialdehyde. L-erythro-4-Hydroxyglutamate + NADH + H+ <=> L-4-Hydroxyglutamate semialdehyde + NAD+ + H2O (R05051, EC 1.2.1.88). Catalysed by RHH-type transcriptional regulator, proline utilization regulon repressor / proline dehydrogenase / delta 1-pyrroline-5-carboxylate dehydrogenase: GP473_02175.
- Glyoxylate <=> Glycolate. Glycolate + Acceptor <=> Glyoxylate + Reduced acceptor (R00476, EC 1.1.99.14). Catalysed by glycolate dehydrogenase FAD-linked subunit: GP473_04290.
- Hydroxypyruvate <=> 2-Hydroxy-3-oxopropanoate (R01394, EC 5.3.1.22). Catalysed by hydroxypyruvate isomerase: GP473_05725.
- Acetaldehyde <=> Acetate. Acetaldehyde + NADP+ + H2O <=> Acetate + NADPH + H+ (R00711, EC 1.2.1.-). Catalysed by aldehyde dehydrogenase: GP473_00950.
- Pyruvate <=> Acetyl-CoA. Pyruvate + CoA + NAD+ <=> Acetyl-CoA + CO2 + NADH + H+ (R00209, EC 1.2.1.104). Catalysed by pyruvate dehydrogenase E1 component: aceE (GP473_03070); dihydrolipoyl dehydrogenase: lpdA; pyruvate dehydrogenase E2 component (dihydrolipoyllysine-residue acetyltransferase): sucB (GP473_03235).
- Pyruvate <=> (S)-Lactate. (S)-Lactate + NAD+ <=> Pyruvate + NADH + H+ (R00703, EC 1.1.1.27). Catalysed by L-lactate dehydrogenase: GP473_00505.
- Pyruvate <=> L-Cysteine. L-Cysteine + H2O <=> Hydrogen sulfide + Pyruvate + Ammonia (R00782, EC 4.4.1.13). Catalysed by cysteine-S-conjugate beta-lyase: GP473_02875.
- L-Cystine <=> Thiocysteine. L-Cystine + H2O <=> Pyruvate + Ammonia + Thiocysteine (R02408, EC 4.4.1.13). Catalysed by cysteine-S-conjugate beta-lyase: GP473_02875.
- D-Alanine <=> D-Alanyl-D-alanine. ATP + 2 D-Alanine <=> ADP + Orthophosphate + D-Alanyl-D-alanine (R01150, EC 6.3.2.4). Catalysed by D-alanine-D-alanine ligase: GP473_05635.
- Pyruvate <=> Mercaptopyruvate. Mercaptopyruvate + Thioredoxin <=> Hydrogen sulfide + Pyruvate + Thioredoxin disulfide (R03105, EC 2.8.1.2). Catalysed by thiosulfate/3-mercaptopyruvate sulfurtransferase: GP473_00960, GP473_07340.
- Pyruvate <=> Acetate. Pyruvate + Ubiquinone + H2O <=> Acetate + Ubiquinol + CO2 (R03145, EC 1.2.5.1). Catalysed by pyruvate dehydrogenase (quinone): GP473_02535.
- L-Cysteine + [Enzyme]-cysteine <=> [Enzyme]-S-sulfanylcysteine. [Enzyme]-cysteine + L-Cysteine <=> [Enzyme]-S-sulfanylcysteine + L-Alanine (R07460, EC 2.8.1.7). Catalysed by cysteine desulfurase: GP473_05965.
- Taurine <=> Sulfoacetaldehyde. Taurine + 2-Oxoglutarate <=> Sulfoacetaldehyde + L-Glutamate (R01684, EC 2.6.1.55). Catalysed by taurine---2-oxoglutarate transaminase: GP473_02865.
- Phosphoenolpyruvate <=> Pyruvate. Nucleoside triphosphate + Pyruvate <=> NDP + Phosphoenolpyruvate (R02320, EC 2.7.1.40). Catalysed by pyruvate kinase: pyk.
- 2-Oxoglutarate <=> Succinyl-CoA. 2-Oxoglutarate + CoA + NAD+ <=> Succinyl-CoA + CO2 + NADH + H+ (R08549, EC 1.2.1.105). Catalysed by dihydrolipoyl dehydrogenase: lpdA; multifunctional 2-oxoglutarate metabolism enzyme: GP473_06190.
- D-Glutamate <=> D-Glutamine. D-Glutamine + H2O <=> D-Glutamate + Ammonia (R01579, EC 3.5.1.2). Catalysed by phosphoribosylformylglycinamidine synthase subunit PurQ / glutaminase: purQ.
- 2-Methylpropanoyl-CoA <=> 2-Methylprop-2-enoyl-CoA. 2-Methylpropanoyl-CoA + Acceptor <=> 2-Methylprop-2-enoyl-CoA + Reduced acceptor (R02661, EC 1.3.8.5, 1.3.8.7). Catalysed by acyl-CoA dehydrogenase: GP473_01500; short-chain 2-methylacyl-CoA dehydrogenase: GP473_06915.
- 2-Methylprop-2-enoyl-CoA <=> (S)-3-Hydroxyisobutyryl-CoA. 2-Methylprop-2-enoyl-CoA + H2O <=> (S)-3-Hydroxyisobutyryl-CoA (R04224, EC 4.2.1.17). Catalysed by enoyl-CoA hydratase: GP473_01880; 3-hydroxyacyl-CoA dehydrogenase / enoyl-CoA hydratase / 3-hydroxybutyryl-CoA epimerase: GP473_00710.
- 2-Phenylacetamide <=> Phenylacetic acid. 2-Phenylacetamide + H2O <=> Phenylacetic acid + Ammonia (R02540, EC 3.5.1.4). Catalysed by amidase: GP473_00530.
- 3-Fumarylpyruvate <=> Fumarate + Pyruvate. 3-Fumarylpyruvate + H2O <=> Fumarate + Pyruvate (R01085, EC 3.7.1.5). Catalysed by acylpyruvate hydrolase: GP473_01590.
- L-Phenylalanine <=> 2-Phenylacetamide. L-Phenylalanine + Oxygen <=> 2-Phenylacetamide + CO2 (R00698, EC 1.11.1.21). Catalysed by catalase-peroxidase: katG (GP473_00105).
- Mandelonitrile <=> Prunasin. Prunasin + H2O <=> Mandelonitrile + D-Glucose (R02558, EC 3.2.1.21). Catalysed by beta-glucosidase: GP473_04065.
- Prunasin <=> Amygdalin. Prunasin + D-Glucose <=> Amygdalin + H2O (R02985, EC 3.2.1.21). Catalysed by beta-glucosidase: GP473_04065.
- Quercetin <=> Isoquercitrin. Isoquercitrin + H2O <=> Quercetin + beta-D-Glucose (R13065, EC 3.2.1.21). Catalysed by beta-glucosidase: GP473_04065.
- 4-Coumaryl alcohol <=> p-Hydroxyphenyl lignin (R04007, EC 1.11.1.21). Catalysed by catalase-peroxidase: katG.
- Coniferyl alcohol <=> Guaiacyl lignin (R02596, EC 1.11.1.21). Catalysed by catalase-peroxidase: katG.
- Sinapyl alcohol <=> Syringyl lignin (R03919, EC 1.11.1.21). Catalysed by catalase-peroxidase: katG.
- D-Fructose 6-phosphate <=> D-Fructose 1,6-bisphosphate. Diphosphate + D-Fructose 6-phosphate <=> Orthophosphate + D-Fructose 1,6-bisphosphate (R00764, EC 2.7.1.90). Catalysed by ATP-dependent phosphofructokinase / diphosphate-dependent phosphofructokinase: GP473_05860.
- GTP <=> Guanosine 3'-diphosphate 5'-triphosphate. ATP + GTP <=> AMP + Guanosine 3'-diphosphate 5'-triphosphate (R00429, EC 2.7.6.5). Catalysed by GTP diphosphokinase / guanosine-3',5'-bis(diphosphate) 3'-diphosphatase: GP473_04775.
- Guanosine 3'-diphosphate 5'-triphosphate <=> Guanosine 3',5'-bis(diphosphate). Guanosine 3'-diphosphate 5'-triphosphate + H2O <=> Guanosine 3',5'-bis(diphosphate) + Orthophosphate (R03409, EC 3.6.1.11, 3.6.1.40). Catalysed by exopolyphosphatase / guanosine-5'-triphosphate,3'-diphosphate pyrophosphatase: GP473_06580, GP473_08275.
- Guanosine 3',5'-bis(diphosphate) <=> GDP. Guanosine 3',5'-bis(diphosphate) + H2O <=> GDP + Diphosphate (R00336, EC 3.1.7.2). Catalysed by GTP diphosphokinase / guanosine-3',5'-bis(diphosphate) 3'-diphosphatase: GP473_04775.
- GDP <=> GTP. GTP + Pyruvate <=> GDP + Phosphoenolpyruvate (R00430, EC 2.7.1.40). Catalysed by pyruvate kinase: pyk.
- GTP <=> 3',5'-Cyclic GMP. GTP <=> 3',5'-Cyclic GMP + Diphosphate (R00434, EC 4.6.1.1). Catalysed by adenylate cyclase: GP473_08575.
- Guanosine <=> Guanine. Guanosine + H2O <=> Guanine + D-Ribose (R01677, EC 3.2.2.1). Catalysed by purine nucleosidase: GP473_01125.
- Guanine <=> GMP. GMP + Diphosphate <=> Guanine + 5-Phospho-alpha-D-ribose 1-diphosphate (R01229, EC 2.4.2.8). Catalysed by hypoxanthine phosphoribosyltransferase: hpt (GP473_01365).
- Xanthosine <=> Xanthine. Xanthosine + H2O <=> Xanthine + D-Ribose (R02143, EC 3.2.2.1). Catalysed by purine nucleosidase: GP473_01125.
- Xanthine <=> Xanthosine 5'-phosphate. Xanthosine 5'-phosphate + Diphosphate <=> Xanthine + 5-Phospho-alpha-D-ribose 1-diphosphate (R02142, EC 2.4.2.8). Catalysed by hypoxanthine phosphoribosyltransferase: hpt.
- Xanthosine <=> Xanthine. Xanthosine + Orthophosphate <=> Xanthine + alpha-D-Ribose 1-phosphate (R02297, EC 2.4.2.1). Catalysed by purine-nucleoside phosphorylase: GP473_07360.
- dGTP <=> dGMP. dGTP + H2O <=> dGMP + Diphosphate (R01855, EC 3.6.1.-). Catalysed by XTP/dITP diphosphohydrolase: GP473_02380.
- dGTP <=> Deoxyguanosine. dGTP + H2O <=> Deoxyguanosine + Triphosphate (R01856, EC 3.1.5.1). Catalysed by dGTPase: GP473_02995.
- Deoxyguanosine <=> Guanine. Deoxyguanosine + Orthophosphate <=> Guanine + 2-Deoxy-D-ribose 1-phosphate (R01969, EC 2.4.2.1). Catalysed by purine-nucleoside phosphorylase: GP473_07360.
- Dihydrofolate <=> Folate. Dihydrofolate + NAD+ <=> Folate + NADH + H+ (R02235, EC 1.5.1.3). Catalysed by dihydrofolate reductase: GP473_02115.
- Folate <=> Tetrahydrofolate. Tetrahydrofolate + 2 NAD+ <=> Folate + 2 NADH + 2 H+ (R00937, EC 1.5.1.3). Catalysed by dihydrofolate reductase: GP473_02115.
- Folinic acid <=> 5,10-Methenyltetrahydrofolate. ATP + Folinic acid + H+ <=> ADP + Orthophosphate + 5,10-Methenyltetrahydrofolate (R02301, EC 6.3.3.2). Catalysed by 5-formyltetrahydrofolate cyclo-ligase: GP473_06825.
- Tetrahydrofolate <=> 10-Formyltetrahydrofolate. L-Methionyl-tRNA + 10-Formyltetrahydrofolate <=> Tetrahydrofolate + N-Formylmethionyl-tRNA (R03940, EC 2.1.2.9). Catalysed by methionyl-tRNA formyltransferase: GP473_04615.
- Tetrahydrofolate <=> 5,10-Methenyltetrahydrofolate. 5'-Phosphoribosylglycinamide + 5,10-Methenyltetrahydrofolate + H2O <=> 5'-Phosphoribosyl-N-formylglycinamide + Tetrahydrofolate (R04326, EC 2.1.2.2). Catalysed by phosphoribosylglycinamide formyltransferase 1: GP473_06960.
- Folate <=> Tetrahydrofolate. Tetrahydrofolate + 2 NADP+ <=> Folate + 2 NADPH + 2 H+ (R00940, EC 1.5.1.3). Catalysed by dihydrofolate reductase: GP473_02115.
- Dihydrofolate <=> Folate. Dihydrofolate + NADP+ <=> Folate + NADPH + H+ (R02236, EC 1.5.1.3). Catalysed by dihydrofolate reductase: GP473_02115.
- L-Methionine <=> Methanethiol. O-Acetyl-L-homoserine + Methanethiol <=> L-Methionine + Acetate (R00651, EC 2.5.1.49). Catalysed by O-acetylhomoserine (thiol)-lyase: GP473_07450.
- Thiosulfate <=> Sulfite. Thiosulfate + Cyanide ion <=> Sulfite + Thiocyanate (R01931, EC 2.8.1.1). Catalysed by thiosulfate/3-mercaptopyruvate sulfurtransferase: GP473_00960, GP473_07340.
- Adenylyl sulfate <=> P1,P4-Bis(5'-adenosyl)tetraphosphate. Adenylyl sulfate + ATP <=> Sulfate + P1,P4-Bis(5'-adenosyl)tetraphosphate (R01618, EC 2.7.7.53). Catalysed by ATP adenylyltransferase: GP473_04860.
- Adenosine <=> Adenine. Adenosine + H2O <=> Adenine + D-Ribose (R01245, EC 3.2.2.1). Catalysed by purine nucleosidase: GP473_01125.
- Adenosine <=> Adenine. Adenosine + Orthophosphate <=> Adenine + alpha-D-Ribose 1-phosphate (R01561, EC 2.4.2.1). Catalysed by purine-nucleoside phosphorylase: GP473_07360; purine-nucleoside/S-methyl-5'-thioadenosine phosphorylase / adenosine deaminase: pgeF.
- AMP <=> Adenine. AMP + Diphosphate <=> Adenine + 5-Phospho-alpha-D-ribose 1-diphosphate (R00190, EC 2.4.2.7). Catalysed by adenine phosphoribosyltransferase: GP473_04780.
- P1,P4-Bis(5'-adenosyl)tetraphosphate <=> ADP. ADP + ATP <=> Orthophosphate + P1,P4-Bis(5'-adenosyl)tetraphosphate (R00126, EC 2.7.7.53). Catalysed by ATP adenylyltransferase: GP473_04860.
- ATP <=> 3',5'-Cyclic AMP. ATP <=> 3',5'-Cyclic AMP + Diphosphate (R00089, EC 4.6.1.1). Catalysed by adenylate cyclase: GP473_08575.
- dATP <=> dADP. dATP + Pyruvate <=> dADP + Phosphoenolpyruvate (R01138, EC 2.7.1.40). Catalysed by pyruvate kinase: pyk.
- dADP <=> dAMP. ATP + dAMP <=> ADP + dADP (R01547, EC 2.7.4.3). Catalysed by adenylate kinase: GP473_07745.
- Deoxyadenosine <=> Deoxyinosine. Deoxyadenosine + H2O <=> Deoxyinosine + Ammonia (R02556, EC 3.5.4.4). Catalysed by adenosine deaminase: GP473_07415.
- Deoxyadenosine <=> Adenine. Deoxyadenosine + Orthophosphate <=> Adenine + 2-Deoxy-D-ribose 1-phosphate (R02557, EC 2.4.2.1). Catalysed by purine-nucleoside phosphorylase: GP473_07360.
- 1-(5'-Phosphoribosyl)-5-amino-4-imidazolecarboxamide <=> 5-Amino-4-imidazolecarboxyamide. 1-(5'-Phosphoribosyl)-5-amino-4-imidazolecarboxamide + Diphosphate <=> 5-Amino-4-imidazolecarboxyamide + 5-Phospho-alpha-D-ribose 1-diphosphate (R04378, EC 2.4.2.7). Catalysed by adenine phosphoribosyltransferase: GP473_04780.
- Inosine <=> Hypoxanthine. Inosine + H2O <=> Hypoxanthine + D-Ribose (R01770, EC 3.2.2.1). Catalysed by purine nucleosidase: GP473_01125.
- Hypoxanthine <=> Deoxyinosine. Deoxyinosine + Orthophosphate <=> Hypoxanthine + 2-Deoxy-D-ribose 1-phosphate (R02748, EC 2.4.2.1). Catalysed by purine-nucleoside phosphorylase: GP473_07360.
- IMP <=> Hypoxanthine. IMP + Diphosphate <=> Hypoxanthine + 5-Phospho-alpha-D-ribose 1-diphosphate (R01132, EC 2.4.2.8). Catalysed by hypoxanthine phosphoribosyltransferase: hpt.
- Dimethylallyl diphosphate <=> tRNA containing 6-isopentenyladenosine. Dimethylallyl diphosphate + tRNA adenine <=> Diphosphate + tRNA containing 6-isopentenyladenosine (R01122, EC 2.5.1.75). Catalysed by tRNA dimethylallyltransferase: miaA (GP473_05135).
- 3-Methyl-2-oxobutanoic acid <=> L-Valine. L-Valine + Pyruvate <=> 3-Methyl-2-oxobutanoic acid + L-Alanine (R01215, EC 2.6.1.66). Catalysed by alanine-synthesizing transaminase: GP473_00800.
- D-Fructose 1-phosphate <=> Glycerone phosphate. D-Fructose 1-phosphate <=> Glycerone phosphate + D-Glyceraldehyde (R02568, EC 4.1.2.13). Catalysed by fructose-bisphosphate aldolase, class II: fbaA.
- alpha-D-Glucose <=> beta-D-Glucose (R01602, EC 5.1.3.3). Catalysed by aldose 1-epimerase: GP473_01415.
- beta-D-Glucose <=> beta-D-Glucose 6-phosphate. ATP + beta-D-Glucose <=> ADP + beta-D-Glucose 6-phosphate (R01600, EC 2.7.1.2). Catalysed by glucokinase: GP473_03330.
- beta-D-Glucose <=> beta-D-Glucose 6-phosphate. Polyphosphate + beta-D-Glucose <=> Polyphosphate + beta-D-Glucose 6-phosphate (R02187, EC 2.7.1.63). Catalysed by polyphosphate glucokinase: GP473_05015.

Name of this pathway: Metabolic pathways - Corynebacterium anserum
KEGG pathway cans01100
